Biotin metabolism in an organism or community that the file does not name
Subsystem of Bacteroides_34 (cgj-tang/MAMBO_MCMC_run), a genome-scale metabolic model of an organism or community that the file does not name. It holds 3 reactions and 3 genes.
The model file names no subsystems; reactions are grouped by the subsystem or pathway that their identifiers have in BiGG, VMH, KEGG or MetaCyc, so a group may be only a fragment of its pathway.

1. 6-Carboxyhexanoyl-CoA:L-alanine C-carboxyhexanoyltransferase (rxn02297_c0), EC 2.3.1.47
   L-Alanine + H+ + Pimeloyl-CoA => CoA + CO2 + 8-Amino-7-oxononanoate  (cytosol_0)
   Genes: kb|g.2291.peg.4213

2. S-Adenosyl-L-methionine:8-amino-7-oxononanoate aminotransferase (rxn02312_c0), EC 2.6.1.62
   S-Adenosyl-L-methionine + 8-Amino-7-oxononanoate <=> 7-8-Diaminononanoate + S-Adenosyl-4-methylthio-2-oxobutanoate  (cytosol_0)
   Genes: kb|g.2291.peg.4035

3. 7,8-Diaminononanoate:carbon-dioxide cyclo-ligase (rxn02277_c0), EC 6.3.3.3
   ATP + CO2 + 7-8-Diaminononanoate => ADP + Phosphate + 3 H+ + Dethiobiotin  (cytosol_0)
   Genes: kb|g.2291.peg.4321